# Cardiolipin Biosynthesis CL(i-14:0/i-17:0/i-15:0/i-16:0) (SMP0063400, PW064359)

Organism: Homo sapiens
Category: Disease

## Steps
1. NADH + Dihydroxyacetone phosphate + Hydrogen Ion => NAD + Glycerol 3-phosphate; catalyst: Glycerol-3-phosphate dehydrogenase [NAD(+)], cytoplasmic (GPD1)
2. Isotetradecanoyl-CoA + Glycerol 3-phosphate => Coenzyme A + LPA(i-14:0/0:0); catalyst: Glycerol-3-phosphate acyltransferase 1, mitochondrial (GPAM)
3. LPA(i-14:0/0:0) + Isoheptadecanoyl-CoA => Coenzyme A + PA(i-14:0/i-17:0); catalyst: 1-acyl-sn-glycerol-3-phosphate acyltransferase epsilon (AGPAT5)
4. Cytidine triphosphate + PA(i-14:0/i-17:0) => CDP-DG(i-14:0/i-17:0) + Pyrophosphate; catalyst: Phosphatidate cytidylyltransferase 2 (CDS2); EC 2.7.7.41
5. CDP-DG(i-14:0/i-17:0) + Glycerol 3-phosphate => Cytidine monophosphate + PGP(i-14:0/i-17:0); catalyst: CDP-diacylglycerol--glycerol-3-phosphate 3-phosphatidyltransferase, mitochondrial (PGS1); EC 2.7.8.5
6. PGP(i-14:0/i-17:0) + Water => PG(i-14:0/i-17:0) + Phosphate; catalyst: Phosphatidylglycerophosphatase and protein-tyrosine phosphatase 1 (PTPMT1)
7. PG(i-14:0/i-17:0) + CDP-DG(i-15:0/i-16:0) => Cytidine monophosphate + CL(i-14:0/i-17:0/i-15:0/i-16:0); catalyst: Cardiolipin synthase (CRLS1)

## Linked pathways
Glycolysis via Dihydroxyacetone phosphate

## Proteins
Phosphatidate cytidylyltransferase 2 (CDS2, O95674); Cardiolipin synthase (CRLS1, Q9UJA2); CDP-diacylglycerol--glycerol-3-phosphate 3-phosphatidyltransferase, mitochondrial (PGS1, Q32NB8); Glycerol-3-phosphate acyltransferase 1, mitochondrial (GPAM, Q9HCL2); Glycerol-3-phosphate dehydrogenase [NAD(+)], cytoplasmic (GPD1, P21695); Phosphatidylglycerophosphatase and protein-tyrosine phosphatase 1 (PTPMT1, Q8WUK0); 1-acyl-sn-glycerol-3-phosphate acyltransferase epsilon (AGPAT5, Q9NUQ2)

## Metabolites
CDP-DG(i-14:0/i-17:0); CDP-DG(i-15:0/i-16:0); CL(i-14:0/i-17:0/i-15:0/i-16:0); Coenzyme A; Cytidine monophosphate; Cytidine triphosphate; Dihydroxyacetone phosphate; Glycerol 3-phosphate; Hydrogen Ion; Isoheptadecanoyl-CoA; Isotetradecanoyl-CoA; LPA(i-14:0/0:0); NAD; NADH; PA(i-14:0/i-17:0); PG(i-14:0/i-17:0); PGP(i-14:0/i-17:0); Phosphate; Pyrophosphate; Water

## Description
Cardiolipin (CL) is an important component of the inner mitochondrial membrane where it constitutes about 20% of the total lipid composition. It is essential for the optimal function of numerous enzymes that are involved in mitochondrial energy metabolism. (Wikipedia) Cardiolipin biosynthesis occurs mainly in the mitochondria, but there also exists an alternative synthesis route for CDP-diacylglycerol that takes place in the endoplasmic reticulum. This second route may supplement this pathway. All membrane-localized enzymes are coloured dark green in the image. First, dihydroxyacetone phosphate (or glycerone phosphate) from glycolysis is used by the cytosolic enzyme glycerol-3-phosphate dehydrogenase [NAD(+)] to synthesize sn-glycerol 3-phosphate. Second, the mitochondrial outer membrane enzyme glycerol-3-phosphate acyltransferase esterifies an acyl-group to the sn-1 position of sn-glycerol 3-phosphate to form 1-acyl-sn-glycerol 3-phosphate (lysophosphatidic acid or LPA). Third, the enzyme 1-acyl-sn-glycerol-3-phosphate acyltransferase converts LPA into phosphatidic acid (PA or 1,2-diacyl-sn-glycerol 3-phosphate) by esterifying an acyl-group to the sn-2 position of the glycerol backbone. PA is then transferred to the inner mitochondrial membrane to continue cardiolipin synthesis. Fourth, magnesium-dependent phosphatidate cytidylyltransferase catalyzes the conversion of PA into CDP-diacylglycerol. Fifth, CDP-diacylglycerol--glycerol-3-phosphate 3-phosphatidyltransferase synthesizes phosphatidylglycerophosphate (PGP). Sixth, phosphatidylglycerophosphatase and protein-tyrosine phosphatase dephosphorylates PGP to form phosphatidylglycerol (PG). Last, cardiolipin synthase catalyzes the synthesis of cardiolipin by transferring a phosphatidyl group from a second CDP-diacylglycerol to PG. It requires a divalent metal cation cofactor. Newly synthesized cardiolipins undergo remodeling, a process carried out by the enzyme tafazzin. A mutated tafazzin gene disrupts this post-synthetic remodeling and causes Barth syndrome (BTHS), an X-linked human disease (PMID: 16973164). BTHS patients seem to lack acyl specificity and consequently, many potential cardiolipin species can exist (PMID: 16226238).

## References
PMID 16678169, PMID 21173190, PMID 22409430, PMID 18238778, PMID 16460752, PMID 24549054, PMID 7772607, PMID 14702039, PMID 17974005